Halo_GEM_v2 (Halo-GEM): Fructose and mannose metabolism
Organism: an organism that the file does not name
3 reactions and 4 genes.

reaction | equation | compartment | EC | gene rule | PMID
R00867: ATP:D-fructose 6-phosphotransferase | ATP + D-Fructose ⇌ ADP + beta-D-Fructose 6-phosphate | cytosol | 2.7.1.1, 2.7.1.4 | TD01GL001441 | -
R03232: protein-N(pi)-phosphohistidine:D-fructose 1-phosphotransferase | D-Fructose + Protein N(pi)-phospho-L-histidine ⇌ Protein histidine + keto-D-fructose 1-phosphate | cytosol | 2.7.1.202 | TD01GL001406 or TD01GL001408 | -
R11339: 2-dehydro-3-deoxy-L-rhamnonate:NAD+ 4-oxidoreductase | 2-dehydro-3-deoxy-L-rhamnonate + Nicotinamide adenine dinucleotide ⇌ 2,4-Diketo-3-deoxy-L-fuconate + Nicotinamide adenine dinucleotide - reduced + H+ | cytosol | 1.1.1.401 | TD01GL002055 | -